Exopolysaccharide biosynthesis - Enterobacter sp. 638
KEGG pathway ent00543
Organism: Enterobacter sp. 638 (Prokaryotes > Bacteria > Enterobacteria > Enterobacter)
The steps and any description are KEGG's general ones. This genome's genes are matched to them by orthology.
Class: Metabolism > Glycan biosynthesis and metabolism

[Genes]
  Ent638_2661: Undecaprenyl-phosphate galactose phosphotransferase [K03606; EC 2.7.8.31]
  Ent638_2664: glycosyl transferase, group 1 [K03208]
  Ent638_2668: putative transferase [K03818; EC 2.3.1.-]
  Ent638_2669: glycosyl transferase, family 2 [K13683; EC 2.4.-.-]
  Ent638_2671: glycosyl transferase [K13684; EC 2.4.-.-]
  Ent638_2672: putative acyl transferase in colanic acid biosynthesis [K03819; EC 2.3.1.-]
  Ent638_2673: glycosyl transferase, family 2 [K25875]
  Ent638_2658: glycosyl transferase, group 1 [K16703; EC 2.4.-.-]
  Ent638_2659: polysaccharide pyruvyl transferase [K16710]
  Ent638_4002: undecaprenyl-phosphate alpha-N-acetylglucosaminyl 1-phosphatetransferase [K02851; EC 2.7.8.33, 2.7.8.35]
  Ent638_3993: glycosyl transferase, WecB/TagA/CpsF family [K02852; EC 2.4.1.180]
  Ent638_3995: 4-alpha-L-fucosyltransferase [K12582; EC 2.4.1.325]
  Ent638_0128: serine O-acetyltransferase [K00640; EC 2.3.1.30]
